One subsystem of iVnat (biosustain/iVnat), a genome-scale metabolic model of an organism or community that the file does not name: 6 reactions and 4 genes.
The model file names no subsystems; reactions are grouped by the subsystem or pathway that their identifiers have in BiGG, VMH, KEGG or MetaCyc, so a group may be only a fragment of its pathway.

1. 4 ethylamino 2 hydroxy 6 isopropylamino 1 3 5 triazine ethylaminohydrolase, EC 3.5.99.3
   H2O + 2 Chloro 4 hydroxy 6 amino 1 3 5 triazine <=> H plus + Ammelide + Cl  (cytosol_0)
   Genes: PN96_RS03855_CDS_1

2. rxn04779, EC 3.5.4.-
   H plus + H2O + Cyromazine <=> NH3 + N_Cyclopropylammeline  (cytosol_0)
   Genes: PN96_RS18360

3. rxn04780, EC 3.5.4.-
   H plus + H2O + N_Cyclopropylammeline <=> NH3 + N_Cyclopropylammelide  (cytosol_0)
   Genes: PN96_RS18360

4. rxn04781, EC 3.5.4.-
   H plus + H2O + N_Cyclopropylammelide <=> Cyanuric_acid + Cyclopropylamine  (cytosol_0)
   Genes: PN96_RS18360

5. 4 Ethylamino 2 hydroxy 6 isopropylamino 1 3 5 triazine ethylaminohydrolase, EC 3.5.4.43, 3.5.99.3
   Hydroxyatrazine + H plus + H2O <=> N_Isopropylammelide + Ethylamine  (cytosol_0)
   Genes: PN96_RS03855_CDS_1

6. biuret amidohydrolase, EC 3.5.1.84
   Biuret + H2O <=> Allophanate + NH3  (cytosol_0)
   Genes: PN96_RS13725 or PN96_RS13725_CDS_1

Subsystem: Atrazine degradation